sucrose degradation IV (sucrose phosphorylase) in an organism or community that the file does not name
Subsystem of Rectum.out.p_ctg.gfa.seq.fa.len.circular.fa.160 (ParkinsonLab/ChickenGIT_modeling), a genome-scale metabolic model of an organism or community that the file does not name. It holds 9 reactions and 2 genes.

reaction | equation | compartment | EC | gene rule | PMID
rxn00704_c0: alpha-D-Glucose 1-phosphate 1,6-phosphomutase | Glucose-1-phosphate <=> D-glucose-6-phosphate | cytosol | 5.4.2.2, 2.7.5.1 | Rectum_out_p_ctg_gfa_seq_fa_len_circular_1622161_1620587 | -
rxn00558_c0: D-glucose-6-phosphate aldose-ketose-isomerase | D-glucose-6-phosphate <=> D-fructose-6-phosphate | cytosol | 5.3.1.9 | Rectum_out_p_ctg_gfa_seq_fa_len_circular_1222186_1220927 | -
rxn02380_c0: beta-D-Glucose 6-phosphate ketol-isomerase | beta-D-Glucose 6-phosphate <=> D-fructose-6-phosphate | cytosol | 5.3.1.9 | Rectum_out_p_ctg_gfa_seq_fa_len_circular_1222186_1220927 | -
rxn01977_c0: alpha-D-Glucose 6-phosphate ketol-isomerase | D-glucose-6-phosphate <=> beta-D-Glucose 6-phosphate | cytosol | 5.3.1.9 | Rectum_out_p_ctg_gfa_seq_fa_len_circular_1222186_1220927 | -
rxn12204_c0: alpha-D-glucose 1,6-phosphomutase | Glucose-1-phosphate <=> beta-D-Glucose 6-phosphate | cytosol | 5.4.2.2, 2.7.5.1 | Rectum_out_p_ctg_gfa_seq_fa_len_circular_1622161_1620587 | -
rxn00778_c0: D-Ribose 1,5-phosphomutase | Ribose 1-phosphate <=> ribose-5-phosphate | cytosol | 5.4.2.2, 2.7.5.1 | Rectum_out_p_ctg_gfa_seq_fa_len_circular_1622161_1620587 | -
rxn02379_c0: alpha-D-Hexose 1-phosphate 1,6-phosphomutase | alpha-D-Hexose 1-phosphate <=> alpha-D-Hexose 6-phosphate | cytosol | 5.4.2.2, 2.7.5.1 | Rectum_out_p_ctg_gfa_seq_fa_len_circular_1622161_1620587 | -
rxn15115_c0: D-Ribose 1,5-phosphomutase | Ribose 1-phosphate <=> alpha-D-Ribose 5-phosphate | cytosol | 5.4.2.2, 2.7.5.1 | Rectum_out_p_ctg_gfa_seq_fa_len_circular_1622161_1620587 | -
rxn15364_c0: alpha-D-Glucose 6-phosphate ketol-isomerase | 6-O-phosphonato-alpha-D-glucopyranose <=> 6-O-phosphonato-beta-D-fructofuranose | cytosol | 5.3.1.9 | Rectum_out_p_ctg_gfa_seq_fa_len_circular_1222186_1220927 | -

Genes: Rectum_out_p_ctg_gfa_seq_fa_len_circular_1222186_1220927, Rectum_out_p_ctg_gfa_seq_fa_len_circular_1622161_1620587